filtered-Reactions.tbl (DriesClose/Validation-PaRMMoSaHN): UDP-N-acetyl-D-galactosamine biosynthesis II
Organism: an organism or community that the file does not name
12 reactions and 6 genes.

1. ATP:D-glucose 6-phosphotransferase (rxn00216_c0), EC 2.7.1.1, 2.7.1.2
   D-Glucose + ATP → H+ + ADP + D-glucose-6-phosphate  (cytosol)
   Genes: KDHFCO_11945
   KEGG R00299; MetaNetX MNXR100612

2. D-glucose-6-phosphate aldose-ketose-isomerase (rxn00558_c0), EC 5.3.1.9
   D-glucose-6-phosphate ⇌ D-fructose-6-phosphate  (cytosol)
   Genes: KDHFCO_12730
   KEGG R00771; MetaNetX MNXR106678

3. beta-D-Glucose 6-phosphate ketol-isomerase (rxn02380_c0), EC 5.3.1.9
   beta-D-Glucose 6-phosphate ⇌ D-fructose-6-phosphate  (cytosol)
   Genes: KDHFCO_12730

4. alpha-D-Glucose 6-phosphate ketol-isomerase (rxn01977_c0), EC 5.3.1.9
   D-glucose-6-phosphate ⇌ beta-D-Glucose 6-phosphate  (cytosol)
   Genes: KDHFCO_12730

5. D-glucosamine-6-phosphate aminohydrolase (ketol isomerizing) (rxn00552_c0), EC 3.5.99.6, 5.3.1.10
   H2O + D-Glucosamine phosphate → NH3 + D-fructose-6-phosphate  (cytosol)
   Genes: KDHFCO_04860
   KEGG R00765; MetaNetX MNXR99905

6. ATP:beta-D-glucose 6-phosphotransferase (rxn01169_c0), EC 2.7.1.1, 2.7.1.2
   beta-D-Glucose + ATP → H+ + ADP + beta-D-Glucose 6-phosphate  (cytosol)
   Genes: KDHFCO_11945
   KEGG R01600; MetaNetX MNXR107081

7. Acetyl-CoA:D-glucosamine-6-phosphate N-acetyltransferase (rxn01483_c0), EC 2.3.1.4
   Acetyl-CoA + D-Glucosamine phosphate → H+ + CoA + N-Acetyl-D-glucosamine 6-phosphate  (cytosol)
   Genes: KDHFCO_00630
   KEGG R02058; MetaNetX MNXR95248

8. N-Acetyl-D-glucosamine 1-phosphate 1,6-phosphomutase (rxn01505_c0), EC 5.4.2.3, 2.7.5.2
   N-Acetyl-D-glucosamine 6-phosphate ⇌ N-Acetyl-D-glucosamine1-phosphate  (cytosol)
   Genes: KDHFCO_02345

9. UTP:N-acetyl-alpha-D-glucosamine-1-phosphate uridylyltransferase (rxn00293_c0), EC 2.7.7.23
   UTP + N-Acetyl-D-glucosamine1-phosphate ⇌ PPi + UDP-N-acetylglucosamine  (cytosol)
   Genes: KDHFCO_10725

10. D-glucosamine-6-phosphate aminohydrolase (ketol isomerizing) (rxn15061_c0), EC 3.5.99.6, 5.3.1.10
   H2O + D-Glucosamine phosphate → NH3 + 6-O-phosphonato-beta-D-fructofuranose  (cytosol)
   Genes: KDHFCO_04860

11. alpha-D-Glucose 6-phosphate ketol-isomerase (rxn15364_c0), EC 5.3.1.9
   6-O-phosphonato-alpha-D-glucopyranose ⇌ 6-O-phosphonato-beta-D-fructofuranose  (cytosol)
   Genes: KDHFCO_12730

12. ATP:alpha-D-glucose 6-phosphotransferase (rxn15249_c0), EC 2.7.1.1, 2.7.1.2
   ATP + ALPHA-D-GLUCOSE → H+ + ADP + 6-O-phosphonato-alpha-D-glucopyranose  (cytosol)
   Genes: KDHFCO_11945

Genes: KDHFCO_11945, KDHFCO_10725, KDHFCO_04860, KDHFCO_12730, KDHFCO_00630, KDHFCO_02345